Automatically generated model for Zebrafish-Liver-het - Zebrafish-Liver-het (SimonLammmm/ad-pd-retinoid): Glutamate metabolism
Organism: an organism or community that the file does not name
8 reactions.
The model file names no subsystems; reactions are grouped by the subsystem or pathway that their identifiers have in BiGG, VMH, KEGG or MetaCyc, so a group may be only a fragment of its pathway.

1. L-Glutamine amidohydrolase [mitochondria], EC 3.5.1.2
   H2O + L-Glutamine => Ammonia + L-Glutamate  (mitochondrial matrix)

2. L-Glutamate:NADP+ oxidoreductase (deaminating) [mitochondria], EC 1.4.1.3
   H2O + NADP+ + L-Glutamate => NADPH + Ammonia + 2-Oxoglutarate + H+  (mitochondrial matrix)

3. 4-aminobutanoate:2-oxoglutarate aminotransferase [mitochondria], EC 2.6.1.19
   2-Oxoglutarate + 4-Aminobutanoate <=> L-Glutamate + Succinic semialdehyde  (mitochondrial matrix)

4. Succinate-semialdehyde:NAD+ oxidoreductase [mitochondria], EC 1.2.1.24
   H2O + NAD+ + Succinic semialdehyde => NADH + Succinate + H+  (mitochondrial matrix)

5. (S)-1-pyrroline-5-carboxylate:NAD+ oxidoreductase [mitochondria], EC 1.5.1.12
   2 H2O + NAD+ + 1-Pyrroline-5-carboxylate => NADH + L-Glutamate + H+  (mitochondrial matrix)

6. L-Glutamate:ammonia ligase (ADP-forming) [cytosol], EC 6.3.1.2
   ATP + Ammonia + L-Glutamate => ADP + Phosphate + L-Glutamine  (cytoplasm)

7. L-Glutamine amidohydrolase [cytosol], EC 6.3.5.5, 6.3.5.4
   H2O + L-Glutamine => Ammonia + L-Glutamate  (cytoplasm)

8. L-glutamate 1-carboxy-lyase (4-aminobutanoate-forming) [plasma membrane], EC 4.1.1.15
   L-Glutamate + H+ => CO2 + 4-Aminobutanoate  (cytoplasm)